Path2Models BMID000000141645: Glucosinolate biosynthesis
Organism: Lactobacillus casei (strain ATCC 334)
3 reactions and 2 genes.
The model assigns no subsystems; reactions are grouped by the KEGG pathway of their KEGG reaction, so a group may be only a fragment of its pathway. Arrows are two-way because the pipeline did not curate directions.

1. L-Valine:2-oxoglutarate aminotransferase, EC 2.6.1.42, 2.6.1.6
   3-methyl-2-oxobutanoate + L-glutamate <-> L-valine zwitterion + 2-oxoglutarate  (intracellular)
   Genes: LSEI_2041 or MetaCyc_GH4S_2040_MONOMER

2. L-Isoleucine:2-oxoglutarate aminotransferase, EC 2.6.1.42, 2.6.1.67
   2-oxoglutarate + L-isoleucine zwitterion <-> (S)-3-methyl-2-oxovalerate + L-glutamate  (intracellular)
   Genes: LSEI_2041 or MetaCyc_GH4S_2040_MONOMER

3. L-Leucine:2-oxoglutarate aminotransferase, EC 2.6.1.42, 2.6.1.6, 2.6.1.67
   4-methyl-2-oxopentanoate + L-glutamate <-> L-leucine zwitterion + 2-oxoglutarate  (intracellular)
   Genes: LSEI_2041 or MetaCyc_GH4S_2040_MONOMER